Amino sugar and nucleotide sugar metabolism - Vibrio sp. sp1
KEGG pathway vip00520
Organism: Vibrio sp. sp1 (Prokaryotes > Bacteria > other Gammaproteobacteria > Vibrio)
The steps and any description are KEGG's general ones. This genome's genes are matched to them by orthology.
Class: Metabolism > Glycan biosynthesis and metabolism

## UDP-MurNAc biosynthesis, Fru-6P => UDP-MurNAc (module M00995, complete in this genome)
Step 1: D-Fructose 6-phosphate => D-Glucosamine 6-phosphate. L-Glutamine + D-Fructose 6-phosphate <=> L-Glutamate + D-Glucosamine 6-phosphate (R00768, EC 2.6.1.16). Catalysed by glutamine---fructose-6-phosphate transaminase (isomerizing): glmS (H9L11_08750).
Step 2: D-Glucosamine 6-phosphate <=> alpha-D-Glucosamine 1-phosphate. alpha-D-Glucosamine 1-phosphate <=> D-Glucosamine 6-phosphate (R02060, EC 5.4.2.10). Catalysed by phosphoglucosamine mutase: glmM (H9L11_03380).
Step 3: alpha-D-Glucosamine 1-phosphate => N-Acetyl-alpha-D-glucosamine 1-phosphate. Acetyl-CoA + alpha-D-Glucosamine 1-phosphate <=> CoA + N-Acetyl-alpha-D-glucosamine 1-phosphate (R05332, EC 2.3.1.157). Catalysed by bifunctional UDP-N-acetylglucosamine pyrophosphorylase / glucosamine-1-phosphate N-acetyltransferase: glmU (H9L11_06775).
Step 4: N-Acetyl-alpha-D-glucosamine 1-phosphate => UDP-N-acetyl-alpha-D-glucosamine. UTP + N-Acetyl-alpha-D-glucosamine 1-phosphate <=> Diphosphate + UDP-N-acetyl-alpha-D-glucosamine (R00416, EC 2.7.7.23). Catalysed by bifunctional UDP-N-acetylglucosamine pyrophosphorylase / glucosamine-1-phosphate N-acetyltransferase: glmU.
Step 5: UDP-N-acetyl-alpha-D-glucosamine => UDP-N-acetyl-3-(1-carboxyvinyl)-D-glucosamine. Phosphoenolpyruvate + UDP-N-acetyl-alpha-D-glucosamine <=> UDP-N-acetyl-3-(1-carboxyvinyl)-D-glucosamine + Orthophosphate (R00660, EC 2.5.1.7). Catalysed by UDP-N-acetylglucosamine 1-carboxyvinyltransferase: murA (H9L11_04530).
Step 6: UDP-N-acetyl-3-(1-carboxyvinyl)-D-glucosamine => UDP-N-acetylmuramate. UDP-N-acetylmuramate + NAD+ <=> UDP-N-acetyl-3-(1-carboxyvinyl)-D-glucosamine + NADH + H+ (R03191, EC 1.3.1.98). Catalysed by UDP-N-acetylmuramate dehydrogenase: murB (H9L11_05880). Alternatively: UDP-N-acetylmuramate + NADP+ <=> UDP-N-acetyl-3-(1-carboxyvinyl)-D-glucosamine + NADPH + H+ (R03192, EC 1.3.1.98). Catalysed by UDP-N-acetylmuramate dehydrogenase: murB.

## UDP-Glc biosynthesis, Glc => UDP-Glc (module M00549, partly present)
Step 1: alpha-D-Glucose => alpha-D-Glucose 6-phosphate. Reaction R01786 or R02189. No gene is listed for this step.
Step 2: alpha-D-Glucose 6-phosphate <=> D-Glucose 1-phosphate. D-Glucose 1-phosphate <=> alpha-D-Glucose 6-phosphate (R00959, EC 5.4.2.2). Catalysed by phosphoglucomutase: pgm (H9L11_11225).
Step 3: D-Glucose 1-phosphate <=> UDP-glucose. UTP + D-Glucose 1-phosphate <=> Diphosphate + UDP-glucose (R00289, EC 2.7.7.9). Catalysed by UTP--glucose-1-phosphate uridylyltransferase: galU (H9L11_04750).

## GDP-Man biosynthesis, Fru-6P => GDP-Man (module M01000, partly present)
Step 1: D-Fructose 6-phosphate <=> D-Mannose 6-phosphate. D-Mannose 6-phosphate <=> D-Fructose 6-phosphate (R00772, EC 5.3.1.8). Catalysed by mannose-6-phosphate isomerase: manA (H9L11_20870), manA (H9L11_22690).
Step 2: D-Mannose 6-phosphate <=> D-Mannose 1-phosphate (R01818, EC 5.4.2.8). Catalysed by phosphomannomutase: H9L11_19540.
Step 3: D-Mannose 1-phosphate <=> GDP-mannose. Reaction R00885. No gene is listed for this step.

## Further reactions
1,6-Anhydro-N-acetyl-beta-muramate => N-Acetylmuramic acid 6-phosphate. ATP + 1,6-Anhydro-N-acetyl-beta-muramate + H2O <=> ADP + N-Acetylmuramic acid 6-phosphate (R12755, EC 2.7.1.170). Catalysed by anhydro-N-acetylmuramic acid kinase: H9L11_09525.
UDP-glucose => UDP-glucuronate. UDP-glucose + H2O + 2 NAD+ <=> UDP-glucuronate + 2 NADH + 2 H+ (R00286, EC 1.1.1.22). Catalysed by UDPglucose 6-dehydrogenase: H9L11_08135.
N-Acetyl-D-glucosamine => N-Acetyl-D-glucosamine 6-phosphate. ATP + N-Acetyl-D-glucosamine <=> ADP + N-Acetyl-D-glucosamine 6-phosphate (R01201, EC 2.7.1.59). Catalysed by N-acetylglucosamine kinase: nagK (H9L11_14500).
UDP-glucose <=> UDP-alpha-D-galactose (R00291, EC 5.1.3.2). Catalysed by UDP-glucose 4-epimerase: H9L11_08080, galE (H9L11_21135).
D-Glucosamine 6-phosphate => D-Fructose 6-phosphate. D-Glucosamine 6-phosphate + H2O <=> D-Fructose 6-phosphate + Ammonia (R00765, EC 3.5.99.6). Catalysed by glucosamine-6-phosphate deaminase: nagB (H9L11_17060).
Chitin => N-Acetyl-D-glucosamine. Chitin + H2O <=> N-Acetyl-D-glucosamine + Chitin (R01206, EC 3.2.1.14). Catalysed by chitinase: H9L11_02860, H9L11_16980.
N-Acetyl-D-glucosamine 6-phosphate => D-Glucosamine 6-phosphate. N-Acetyl-D-glucosamine 6-phosphate + H2O <=> D-Glucosamine 6-phosphate + Acetate (R02059, EC 3.5.1.25). Catalysed by N-acetylglucosamine-6-phosphate deacetylase: nagA (H9L11_11180).
N-Acetyl-D-glucosamine => N-Acetyl-D-glucosamine 6-phosphate. Protein N(pi)-phospho-L-histidine + N-Acetyl-D-glucosamine <=> Protein histidine + N-Acetyl-D-glucosamine 6-phosphate (R05199, EC 2.7.1.193). Catalysed by sugar PTS system EIIA component: crr (H9L11_11020); N-acetylglucosamine PTS system EIICBA or EIICB component: H9L11_11185.
D-Glucosamine => D-Glucosamine 6-phosphate. ATP + D-Glucosamine <=> ADP + D-Glucosamine 6-phosphate (R01961, EC 2.7.1.8). Catalysed by glucosamine kinase: H9L11_03500.
Chitin => Chitobiose. Chitin + H2O <=> Chitobiose + Chitin (R02334, EC 3.2.1.14). Catalysed by chitinase: H9L11_02860, H9L11_16980.
Chitobiose => N-Acetyl-D-glucosamine. Chitobiose + H2O <=> 2 N-Acetyl-D-glucosamine (R00022, EC 3.2.1.52). Catalysed by beta-N-acetylhexosaminidase: nagZ (H9L11_09530); hexosaminidase: H9L11_03505, H9L11_10865.
Chitobiose => N-Acetyl-D-glucosamine + N-Acetyl-alpha-D-glucosamine 1-phosphate. Chitobiose + Orthophosphate <=> N-Acetyl-D-glucosamine + N-Acetyl-alpha-D-glucosamine 1-phosphate (R09942, EC 2.4.1.280). Catalysed by N,N'-diacetylchitobiose phosphorylase: H9L11_03510.
N-Acetylmuramic acid 6-phosphate <=> N-Acetyl-D-glucosamine 6-phosphate. (R)-Lactate + N-Acetyl-D-glucosamine 6-phosphate <=> N-Acetylmuramic acid 6-phosphate + H2O (R08555, EC 4.2.1.126). Catalysed by N-acetylmuramic acid 6-phosphate etherase: murQ (H9L11_09520), murQ (H9L11_17250).
N-Acetylmuramate => N-Acetylmuramic acid 6-phosphate. N-Acetylmuramate + Protein N(pi)-phospho-L-histidine <=> N-Acetylmuramic acid 6-phosphate + Protein histidine (R08559, EC 2.7.1.192). Catalysed by sugar PTS system EIIA component: crr; N-acetylmuramic acid PTS system EIICB component: murP (H9L11_17245).
alpha-D-Glucose 6-phosphate <=> beta-D-Fructose 6-phosphate (R02740, EC 5.3.1.9). Catalysed by glucose-6-phosphate isomerase: pgi (H9L11_04880).
alpha-D-Glucose 6-phosphate <=> D-Fructose 6-phosphate (R13199, EC 5.3.1.9). Catalysed by glucose-6-phosphate isomerase: pgi.
D-Glucose 1-phosphate <=> ADP-glucose. ATP + D-Glucose 1-phosphate <=> Diphosphate + ADP-glucose (R00948, EC 2.7.7.27). Catalysed by glucose-1-phosphate adenylyltransferase: glgC (H9L11_12110), glgC (H9L11_21370).
D-Glucose 1-phosphate => dTDP-glucose. dTTP + D-Glucose 1-phosphate <=> Diphosphate + dTDP-glucose (R02328, EC 2.7.7.24). Catalysed by glucose-1-phosphate thymidylyltransferase: rfbA (H9L11_08110).
D-Fructose => D-Fructose 6-phosphate. ATP + D-Fructose <=> ADP + D-Fructose 6-phosphate (R00760, EC 2.7.1.4). Catalysed by fructokinase: H9L11_23310.
D-Glucose => alpha-D-Glucose 6-phosphate. Protein N(pi)-phospho-L-histidine + D-Glucose <=> Protein histidine + alpha-D-Glucose 6-phosphate (R02738, EC 2.7.1.199). Catalysed by sugar PTS system EIIA component: crr; glucose PTS system EIICB or EIICBA component: ptsG (H9L11_01435), H9L11_17515.

## Modules complete in this genome
UDP-GlcNAc biosynthesis, prokaryotes, Fru-6P => UDP-GlcNAc (M00909)
UDP-MurNAc biosynthesis, Fru-6P => UDP-MurNAc (M00995)
